Cardiolipin Biosynthesis CL(10:0/i-15:0/17:0/i-20:0) (SMP0181422, PW183114)

Organism: Homo sapiens
Category: Metabolic

Description:
Cardiolipin (CL) is an important component of the inner mitochondrial membrane where it constitutes about 20% of the total lipid composition. It is essential for the optimal function of numerous enzymes that are involved in mitochondrial energy metabolism (Wikipedia). Cardiolipin biosynthesis occurs mainly in the mitochondria, but there also exists an alternative synthesis route for CDP-diacylglycerol that takes place in the endoplasmic reticulum. This second route may supplement this pathway. All membrane-localized enzymes are coloured dark green in the image. First, dihydroxyacetone phosphate (or glycerone phosphate) from glycolysis is used by the cytosolic enzyme glycerol-3-phosphate dehydrogenase [NAD(+)] to synthesize sn-glycerol 3-phosphate. Second, the mitochondrial outer membrane enzyme glycerol-3-phosphate acyltransferase esterifies an acyl-group to the sn-1 position of sn-glycerol 3-phosphate to form 1-acyl-sn-glycerol 3-phosphate (lysophosphatidic acid or LPA). Third, the enzyme 1-acyl-sn-glycerol-3-phosphate acyltransferase converts LPA into phosphatidic acid (PA or 1,2-diacyl-sn-glycerol 3-phosphate) by esterifying an acyl-group to the sn-2 position of the glycerol backbone. PA is then transferred to the inner mitochondrial membrane to continue cardiolipin synthesis. Fourth, magnesium-dependent phosphatidate cytidylyltransferase catalyzes the conversion of PA into CDP-diacylglycerol. Fifth, CDP-diacylglycerol--glycerol-3-phosphate 3-phosphatidyltransferase synthesizes phosphatidylglycerophosphate (PGP). Sixth, phosphatidylglycerophosphatase and protein-tyrosine phosphatase dephosphorylates PGP to form phosphatidylglycerol (PG). Last, cardiolipin synthase catalyzes the synthesis of cardiolipin by transferring a phosphatidyl group from a second CDP-diacylglycerol to PG. It requires a divalent metal cation cofactor.

References:
PMID 16678169, PMID 21173190, PMID 22409430, PMID 18238778, PMID 24549054, PMID 7772607, PMID 14702039, PMID 17974005